One subsystem of The Consensus Genome-Scale Metabolic Model of Yeast (SystemsBioinformatics/pub-data), a genome-scale metabolic model of Saccharomyces cerevisiae S288C: 18 reactions and 46 genes.

- ADP + GTP + H+ -> P1-(5'-adenosyl),P4-(5'-guanosyl) tetraphosphate + phosphate in the cytoplasm. ATP adenylyltransferase (EC 2.7.7.5, 2.7.7.53), encoded by APA1 [YCL050C].
- GDP + GTP + H+ -> P(1),P(4)-bis(5'-guanosyl) tetraphosphate + phosphate in the cytoplasm. ATP adenylyltransferase (EC 2.7.7.5, 2.7.7.53), encoded by APA1 [YCL050C].
- methanethiol + O-acetyl-L-homoserine -> acetate + H+ + L-methionine in the cytoplasm. O-acetylhomoserine (thiol)-lyase (EC 2.5.1.47, 2.5.1.49), encoded by MET17 [YLR303W].
- ATP + H+ + sulphate -> 5'-adenylyl sulfate + diphosphate in the cytoplasm. sulfate adenylyltransferase (EC 2.7.7.4), encoded by MET3 [YJR010W].
- 5'-adenylyl sulfate + ATP -> 3'-phospho-5'-adenylyl sulfate + ADP + H+ in the cytoplasm. adenylyl-sulfate kinase (EC 2.7.1.25), encoded by MET14 [YKL001C].
- 3'-phospho-5'-adenylyl sulfate + TRX1 -> adenosine 3',5'-bismonophosphate + H+ + sulphite + TRX1 disulphide in the cytoplasm. phosphoadenylyl-sulfate reductase (thioredoxin) (EC 1.8.4.8), encoded by (TRX2 [YGR209C] and MET16 [YPR167C]) or (TRX1 [YLR043C] and MET16 [YPR167C]). NOTES: model.S(601,680) curated (PR #222)
- adenosine 3',5'-bismonophosphate + H2O -> AMP + phosphate in the cytoplasm. 3',5'-bisphosphate nucleotidase (EC 3.1.3.7), encoded by MET22 [YOL064C].
- 4 H+ + 3 NADPH + sulphite -> 3 H2O + hydrogen sulfide + 3 NADP(+) in the cytoplasm. sulfite reductase (NADPH2) (EC 1.8.1.2), encoded by MET10 [YFR030W] and MET5 [YJR137C]. NOTES: model.S(601,786) curated (PR #222)
- hydrogen sulfide + O-acetyl-L-serine -> acetate + L-cysteine in the cytoplasm. cysteine synthase (EC 2.5.1.47, 2.5.1.49), encoded by MET17 [YLR303W]. NOTES: model.S(601,277) curated (PR #222)
- L-cysteine + O-acetyl-L-homoserine -> acetate + H+ + L-cystathionine in the cytoplasm. cystathionine gamma-synthase (EC 2.5.1.48), encoded by STR2 [YJR130C].
- hydrogen sulfide + O-acetyl-L-homoserine -> acetate + L-homocysteine in the cytoplasm. O-acetylhomoserine (thiol)-lyase (EC 2.5.1.47, 2.5.1.49), encoded by MET17 [YLR303W]. NOTES: model.S(601,655) curated (PR #222)
- ADP + H+ + sulphate -> 5'-adenylyl sulfate + phosphate in the cytoplasm. sulfate adenylyltransferase (ADP) (EC 2.7.7.5, 2.7.7.53), encoded by APA1 [YCL050C].
- (R)-lactate [cytoplasm] + 2 ferricytochrome c [mitochondrion] -> 2 ferrocytochrome c [mitochondrion] + pyruvate [cytoplasm]. (R)-lactate:ferricytochrome-c 2-oxidoreductase (EC 1.1.2.4, 1.1.99.-), encoded by (DLD1 [YDL174C] and CYC7 [YEL039C]) or (DLD1 [YDL174C] and CYC1 [YJR048W]) or (CYC7 [YEL039C] and DLD3 [YEL071W]) or (DLD3 [YEL071W] and CYC1 [YJR048W]). NOTES: MetaNetX ID curated (PR #220)
- 2 ferrocytochrome c + hydrogen peroxide -> 2 ferricytochrome c + 2 H2O in the mitochondrion. ferrocytochrome-c:hydrogen-peroxide oxidoreductase (EC 1.11.1.5), encoded by (CYC7 [YEL039C] and CCP1 [YKR066C]) or (CYC1 [YJR048W] and CCP1 [YKR066C]). NOTES: MetaNetX ID curated (PR #220)
- (R)-lactate + 2 ferricytochrome c -> 2 ferrocytochrome c + pyruvate in the mitochondrion. (R)-lactate:ferricytochrome-c 2-oxidoreductase (EC 1.1.2.4, 1.1.99.-), encoded by (DLD2 [YDL178W] and CYC7 [YEL039C]) or (DLD2 [YDL178W] and CYC1 [YJR048W]). NOTES: MetaNetX ID curated (PR #220)
- ferrocytochrome c [mitochondrion] + 1.266 H+ [mitochondrion] + 0.25 oxygen [mitochondrion] -> ferricytochrome c [mitochondrion] + 0.633 H+ [cytoplasm] + 0.5 H2O [mitochondrion]. ferrocytochrome-c:oxygen oxidoreductase (EC 1.9.3.1), encoded by (COX1 [Q0045] and COX2 [Q0250] and COX3 [Q0275] and COX9 [YDL067C] and CYC7 [YEL039C] and COX4 [YGL187C] and COX13 [YGL191W] and COX6 [YHR051W] and COX5B [YIL111W] and COX12 [YLR038C] and COX8 [YLR395C] and COX7 [YMR256C]) or (COX1 [Q0045] and COX2 [Q0250] and COX3 [Q0275] and COX9 [YDL067C] and CYC7 [YEL039C] and COX4 [YGL187C] and COX13 [YGL191W] and COX6 [YHR051W] and COX12 [YLR038C] and COX8 [YLR395C] and COX7 [YMR256C] and COX5A [YNL052W]) or (COX1 [Q0045] and COX2 [Q0250] and COX3 [Q0275] and COX9 [YDL067C] and COX4 [YGL187C] and COX13 [YGL191W] and COX6 [YHR051W] and COX5B [YIL111W] and CYC1 [YJR048W] and COX12 [YLR038C] and COX8 [YLR395C] and COX7 [YMR256C]) or (COX1 [Q0045] and COX2 [Q0250] and COX3 [Q0275] and COX9 [YDL067C] and COX4 [YGL187C] and COX13 [YGL191W] and COX6 [YHR051W] and CYC1 [YJR048W] and COX12 [YLR038C] and COX8 [YLR395C] and COX7 [YMR256C] and COX5A [YNL052W]) or (COX1 [Q0045] and COX2 [Q0250] and COX3 [Q0275] and COX9 [YDL067C] and COX23 [YHR116W] and COX20 [YDR231C] and COX18 [YGR062C] and COX16 [YJL003W] and COX11 [YPL132W] and COX19 [YLL018C-A]). NOTES: MetaNetX ID curated (PR #220)
- (S)-lactate [cytoplasm] + 2 ferricytochrome c [mitochondrion] -> 2 ferrocytochrome c [mitochondrion] + pyruvate [cytoplasm]. (S)-lactate:ferricytochrome-c 2-oxidoreductase (EC 1.1.2.3), encoded by (CYC7 [YEL039C] and CYB2 [YML054C]) or (CYC1 [YJR048W] and CYB2 [YML054C]). NOTES: MetaNetX ID curated (PR #220)
- 2 ferricytochrome c [mitochondrion] + 1.266 H+ [mitochondrion] + ubiquinol-6 [mitochondrion] -> 2 ferrocytochrome c [mitochondrion] + 2.532 H+ [cytoplasm] + ubiquinone-6 [mitochondrion]. ubiquinol:ferricytochrome c reductase (EC 1.10.2.2), encoded by (COB [Q0105] and COR1 [YBL045C] and QCR7 [YDR529C] and RIP1 [YEL024W] and CYC7 [YEL039C] and QCR6 [YFR033C] and QCR9 [YGR183C] and QCR10 [YHR001W-A] and QCR8 [YJL166W] and CYT1 [YOR065W] and QCR2 [YPR191W]) or (COB [Q0105] and COR1 [YBL045C] and QCR7 [YDR529C] and RIP1 [YEL024W] and QCR6 [YFR033C] and QCR9 [YGR183C] and QCR10 [YHR001W-A] and QCR8 [YJL166W] and CYC1 [YJR048W] and CYT1 [YOR065W] and QCR2 [YPR191W]).

Subsystem: Sulfur metabolism